Biosynthesis of amino acids - Clostridium cochlearium
KEGG pathway ccoh01230
Organism: Clostridium cochlearium (Prokaryotes > Bacteria > Clostridia > Clostridium)
Projected from a reference pathway through KEGG orthologs, so not all of it need apply to this organism.
Class: Pathway map

Lysine biosynthesis, DAP dehydrogenase pathway, aspartate => lysine (module M00526, complete in this genome):
1. L-Aspartate => 4-Phospho-L-aspartate. ATP + L-Aspartate <=> ADP + 4-Phospho-L-aspartate (R00480, EC 2.7.2.4). Catalysed by aspartate kinase: lysC_1 (SAMEA4530647_1103), lysC_2 (SAMEA4530647_2026).
2. 4-Phospho-L-aspartate => L-Aspartate 4-semialdehyde. L-Aspartate 4-semialdehyde + Orthophosphate + NADP+ <=> 4-Phospho-L-aspartate + NADPH + H+ (R02291, EC 1.2.1.11). Catalysed by aspartate-semialdehyde dehydrogenase: asd (SAMEA4530647_1966).
3. L-Aspartate 4-semialdehyde => (2S,4S)-4-Hydroxy-2,3,4,5-tetrahydrodipicolinate. L-Aspartate 4-semialdehyde + Pyruvate <=> (2S,4S)-4-Hydroxy-2,3,4,5-tetrahydrodipicolinate + H2O (R10147, EC 4.3.3.7). Catalysed by 4-hydroxy-tetrahydrodipicolinate synthase: dapA (SAMEA4530647_1967).
4. (2S,4S)-4-Hydroxy-2,3,4,5-tetrahydrodipicolinate => 2,3,4,5-Tetrahydrodipicolinate. 2,3,4,5-Tetrahydrodipicolinate + NAD+ + H2O <=> (2S,4S)-4-Hydroxy-2,3,4,5-tetrahydrodipicolinate + NADH + H+ (R04198, EC 1.17.1.8). Catalysed by 4-hydroxy-tetrahydrodipicolinate reductase: dapB (SAMEA4530647_1968). Alternatively: 2,3,4,5-Tetrahydrodipicolinate + NADP+ + H2O <=> (2S,4S)-4-Hydroxy-2,3,4,5-tetrahydrodipicolinate + NADPH + H+ (R04199, EC 1.17.1.8). Catalysed by 4-hydroxy-tetrahydrodipicolinate reductase: dapB.
5. 2,3,4,5-Tetrahydrodipicolinate => L-2-Amino-6-oxoheptanedioate. L-2-Amino-6-oxoheptanedioate <=> 2,3,4,5-Tetrahydrodipicolinate + H2O (R04336). Non-enzymatic.
6. L-2-Amino-6-oxoheptanedioate => meso-2,6-Diaminoheptanedioate. meso-2,6-Diaminoheptanedioate + NADP+ + H2O <=> L-2-Amino-6-oxoheptanedioate + Ammonia + NADPH + H+ (R02755, EC 1.4.1.16). Catalysed by diaminopimelate dehydrogenase: ddh (SAMEA4530647_2233).
7. meso-2,6-Diaminoheptanedioate => L-Lysine. meso-2,6-Diaminoheptanedioate <=> L-Lysine + CO2 (R00451, EC 4.1.1.20). Catalysed by diaminopimelate decarboxylase: lysA (SAMEA4530647_2161).

Glycolysis, core module involving three-carbon compounds (module M00002, complete in this genome):
1. Glycerone phosphate <=> D-Glyceraldehyde 3-phosphate. D-Glyceraldehyde 3-phosphate <=> Glycerone phosphate (R01015, EC 5.3.1.1). Catalysed by triosephosphate isomerase (TIM): tpiA (SAMEA4530647_0247).
2. D-Glyceraldehyde 3-phosphate <=> 3-Phospho-D-glyceroyl phosphate. D-Glyceraldehyde 3-phosphate + Orthophosphate + NAD+ <=> 3-Phospho-D-glyceroyl phosphate + NADH + H+ (R01061, EC 1.2.1.12). Catalysed by glyceraldehyde 3-phosphate dehydrogenase (phosphorylating): gap (SAMEA4530647_0245).
3. 3-Phospho-D-glyceroyl phosphate <=> 3-Phospho-D-glycerate. ATP + 3-Phospho-D-glycerate <=> ADP + 3-Phospho-D-glyceroyl phosphate (R01512, EC 2.7.2.3). Catalysed by phosphoglycerate kinase: pgk (SAMEA4530647_0246).
4. 3-Phospho-D-glycerate <=> 2-Phospho-D-glycerate. 2-Phospho-D-glycerate <=> 3-Phospho-D-glycerate (R01518, EC 5.4.2.12). Catalysed by 2,3-bisphosphoglycerate-independent phosphoglycerate mutase: gpmI (SAMEA4530647_0248).
5. 2-Phospho-D-glycerate <=> Phosphoenolpyruvate. 2-Phospho-D-glycerate <=> Phosphoenolpyruvate + H2O (R00658, EC 4.2.1.11). Catalysed by enolase 1/2/3: eno (SAMEA4530647_0249).
6. Phosphoenolpyruvate => Pyruvate. ATP + Pyruvate <=> ADP + Phosphoenolpyruvate (R00200, EC 2.7.1.40). Catalysed by pyruvate kinase: pyk (SAMEA4530647_2189).

Threonine biosynthesis, aspartate => homoserine => threonine (module M00018, complete in this genome):
1. L-Aspartate => 4-Phospho-L-aspartate. Reaction R00480 (lysC_1, lysC_2), as in step 1 of module M00526.
2. 4-Phospho-L-aspartate => L-Aspartate 4-semialdehyde. Reaction R02291 (asd), as in step 2 of module M00526.
3. L-Aspartate 4-semialdehyde => L-Homoserine. L-Homoserine + NAD+ <=> L-Aspartate 4-semialdehyde + NADH + H+ (R01773, EC 1.1.1.3). Catalysed by homoserine dehydrogenase: hom_1 (SAMEA4530647_0742), hom_2 (SAMEA4530647_2025). Alternatively: L-Homoserine + NADP+ <=> L-Aspartate 4-semialdehyde + NADPH + H+ (R01775, EC 1.1.1.3). Catalysed by homoserine dehydrogenase: hom_1, hom_2.
4. L-Homoserine => O-Phospho-L-homoserine. ATP + L-Homoserine <=> ADP + O-Phospho-L-homoserine (R01771, EC 2.7.1.39). Catalysed by homoserine kinase: thrB (SAMEA4530647_2027).
5. O-Phospho-L-homoserine => L-Threonine. O-Phospho-L-homoserine + H2O <=> L-Threonine + Orthophosphate (R01466, EC 4.2.3.1). Catalysed by threonine synthase: thrC_1 (SAMEA4530647_0467), thrC_3 (SAMEA4530647_2028).

Pentose phosphate pathway, non-oxidative phase, fructose-6P => ribose-5P (module M00007, complete in this genome):
1. D-Fructose 6-phosphate + D-Glyceraldehyde 3-phosphate <=> D-Erythrose 4-phosphate + D-Xylulose 5-phosphate (R01067, EC 2.2.1.1). Catalysed by transketolase: tkt (SAMEA4530647_1152).
2. D-Erythrose 4-phosphate + D-Fructose 6-phosphate <=> Sedoheptulose 7-phosphate + D-Glyceraldehyde 3-phosphate. Sedoheptulose 7-phosphate + D-Glyceraldehyde 3-phosphate <=> D-Erythrose 4-phosphate + D-Fructose 6-phosphate (R08575, EC 2.2.1.2). Catalysed by transaldolase: tal (SAMEA4530647_0085).
3. Sedoheptulose 7-phosphate + D-Glyceraldehyde 3-phosphate <=> D-Ribose 5-phosphate + D-Xylulose 5-phosphate (R01641, EC 2.2.1.1). Catalysed by transketolase: tkt.
4. D-Xylulose 5-phosphate <=> D-Ribulose 5-phosphate. D-Ribulose 5-phosphate <=> D-Xylulose 5-phosphate (R01529, EC 5.1.3.1). Catalysed by ribulose-phosphate 3-epimerase: rpe (SAMEA4530647_1040).
5. D-Ribulose 5-phosphate <=> D-Ribose 5-phosphate. D-Ribose 5-phosphate <=> D-Ribulose 5-phosphate (R01056, EC 5.3.1.6). Catalysed by ribose 5-phosphate isomerase B: rpiB (SAMEA4530647_0164).

Proline biosynthesis, glutamate => proline (module M00015, complete in this genome):
1. L-Glutamate => L-Glutamyl 5-phosphate. ATP + L-Glutamate <=> ADP + L-Glutamyl 5-phosphate (R00239, EC 2.7.2.11). Catalysed by glutamate 5-kinase: proB (SAMEA4530647_0867).
2. L-Glutamyl 5-phosphate => L-Glutamate 5-semialdehyde. L-Glutamate 5-semialdehyde + Orthophosphate + NADP+ <=> L-Glutamyl 5-phosphate + NADPH + H+ (R03313, EC 1.2.1.41). Catalysed by glutamate-5-semialdehyde dehydrogenase: proA (SAMEA4530647_0866).
3. L-Glutamate 5-semialdehyde => (S)-1-Pyrroline-5-carboxylate. L-Glutamate 5-semialdehyde <=> (S)-1-Pyrroline-5-carboxylate + H2O (R03314). Non-enzymatic.
4. (S)-1-Pyrroline-5-carboxylate => L-Proline. L-Proline + NADP+ <=> (S)-1-Pyrroline-5-carboxylate + NADPH + H+ (R01251, EC 1.5.1.2). Catalysed by pyrroline-5-carboxylate reductase: proC (SAMEA4530647_2134).

Cysteine biosynthesis, serine => cysteine (module M00021, complete in this genome):
1. L-Serine => O-Acetyl-L-serine. L-Serine + Acetyl-CoA <=> O-Acetyl-L-serine + CoA (R00586, EC 2.3.1.30). Catalysed by serine O-acetyltransferase: cysE (SAMEA4530647_0219).
2. O-Acetyl-L-serine + Hydrogen sulfide => L-Cysteine. O-Acetyl-L-serine + Hydrogen sulfide <=> L-Cysteine + Acetate (R00897, EC 2.5.1.47). Catalysed by cysteine synthase: cysK1 (SAMEA4530647_1167).

Methionine biosynthesis, aspartate => homoserine => methionine (module M00017, partly present):
1. L-Aspartate => 4-Phospho-L-aspartate. Reaction R00480 (lysC_1, lysC_2), as in step 1 of module M00526.
2. 4-Phospho-L-aspartate => L-Aspartate 4-semialdehyde. Reaction R02291 (asd), as in step 2 of module M00526.
3. L-Aspartate 4-semialdehyde => L-Homoserine. Reaction R01773 (hom_1, hom_2), as in step 3 of module M00018. Alternatively: Reaction R01775 (hom_1, hom_2), as in step 3 of module M00018.
4. L-Homoserine => O-Succinyl-L-homoserine. Reaction R01777. No gene is listed for this step.
5. O-Succinyl-L-homoserine => L-Cystathionine. Reaction R03260. No gene is listed for this step.
6. From the product of step 3: L-Homoserine => O-Phospho-L-homoserine. Reaction R01771 (thrB), as in step 4 of module M00018.
7. O-Phospho-L-homoserine => L-Cystathionine. Reaction R13363. No gene is listed for this step.
8. L-Cystathionine => L-Homocysteine. L-Cystathionine + H2O <=> L-Homocysteine + Ammonia + Pyruvate (R01286, EC 4.4.1.13). Catalysed by cysteine-S-conjugate beta-lyase: patB (SAMEA4530647_0680).
9. L-Homocysteine => L-Methionine. 5-Methyltetrahydrofolate + L-Homocysteine <=> Tetrahydrofolate + L-Methionine (R00946, EC 2.1.1.13). Catalysed by 5-methyltetrahydrofolate--homocysteine methyltransferase: metH (SAMEA4530647_1576).

Shikimate pathway, phosphoenolpyruvate + erythrose-4P => chorismate (module M00022, partly present):
1. Phosphoenolpyruvate + D-Erythrose 4-phosphate => 2-Dehydro-3-deoxy-D-arabino-heptonate 7-phosphate. Phosphoenolpyruvate + D-Erythrose 4-phosphate + H2O <=> 2-Dehydro-3-deoxy-D-arabino-heptonate 7-phosphate + Orthophosphate (R01826, EC 2.5.1.54). Catalysed by 3-deoxy-7-phosphoheptulonate synthase: aroA_2 (SAMEA4530647_1387).
2. 2-Dehydro-3-deoxy-D-arabino-heptonate 7-phosphate => 3-Dehydroquinate. 2-Dehydro-3-deoxy-D-arabino-heptonate 7-phosphate <=> 3-Dehydroquinate + Orthophosphate (R03083, EC 4.2.3.4). Catalysed by 3-dehydroquinate synthase: aroB (SAMEA4530647_1389).
3. 3-Dehydroquinate => 3-Dehydroshikimate. 3-Dehydroquinate <=> 3-Dehydroshikimate + H2O (R03084, EC 4.2.1.10). Catalysed by 3-dehydroquinate dehydratase II: aroQ (SAMEA4530647_1365).
4. 3-Dehydroshikimate => Shikimate. Reaction R02413. No gene is listed for this step.
5. Shikimate => Shikimate 3-phosphate. ATP + Shikimate <=> ADP + Shikimate 3-phosphate (R02412, EC 2.7.1.71). Catalysed by shikimate kinase: aroK (SAMEA4530647_1366).
6. Shikimate 3-phosphate => 5-O-(1-Carboxyvinyl)-3-phosphoshikimate. Phosphoenolpyruvate + Shikimate 3-phosphate <=> Orthophosphate + 5-O-(1-Carboxyvinyl)-3-phosphoshikimate (R03460, EC 2.5.1.19). Catalysed by 3-phosphoshikimate 1-carboxyvinyltransferase: aroA_1 (SAMEA4530647_1244).
7. 5-O-(1-Carboxyvinyl)-3-phosphoshikimate => Chorismate. 5-O-(1-Carboxyvinyl)-3-phosphoshikimate <=> Chorismate + Orthophosphate (R01714, EC 4.2.3.5). Catalysed by chorismate synthase: aroC (SAMEA4530647_1867).

Urea cycle (module M00029, partly present):
1. Ammonia => Carbamoyl phosphate. Reaction R00149. No gene is listed for this step.
2. Carbamoyl phosphate + L-Ornithine => L-Citrulline. Reaction R01398. No gene is listed for this step.
3. L-Citrulline + L-Aspartate => N-(L-Arginino)succinate. ATP + L-Citrulline + L-Aspartate <=> AMP + Diphosphate + N-(L-Arginino)succinate (R01954, EC 6.3.4.5). Catalysed by argininosuccinate synthase: argG (SAMEA4530647_0457).
4. N-(L-Arginino)succinate => L-Arginine + Fumarate. N-(L-Arginino)succinate <=> Fumarate + L-Arginine (R01086, EC 4.3.2.1). Catalysed by argininosuccinate lyase: argH (SAMEA4530647_0458).
5. L-Arginine => L-Ornithine + Urea. L-Arginine + H2O <=> L-Ornithine + Urea (R00551, EC 3.5.3.1). Catalysed by arginase: rocF (SAMEA4530647_1547).

Cysteine biosynthesis, methionine => cysteine (module M00609, partly present):
1. L-Methionine => S-Adenosyl-L-methionine. Orthophosphate + Diphosphate + S-Adenosyl-L-methionine <=> ATP + L-Methionine + H2O (R00177, EC 2.5.1.6). Catalysed by S-adenosylmethionine synthetase: metK (SAMEA4530647_0183).
2. S-Adenosyl-L-methionine => S-Adenosyl-L-homocysteine. Reaction R10404. No gene is listed for this step.
3. S-Adenosyl-L-homocysteine => S-Ribosyl-L-homocysteine. S-Adenosyl-L-homocysteine + H2O <=> S-Ribosyl-L-homocysteine + Adenine (R00194, EC 3.2.2.9). Catalysed by adenosylhomocysteine nucleosidase: mtnN (SAMEA4530647_1388).
4. S-Ribosyl-L-homocysteine => L-Homocysteine. S-Ribosyl-L-homocysteine <=> (S)-4,5-Dihydroxypentane-2,3-dione + L-Homocysteine (R01291, EC 4.4.1.21). Catalysed by S-ribosylhomocysteine lyase: luxS (SAMEA4530647_1143).
5. L-Homocysteine => L-Cystathionine. Reaction R10305. No gene is listed for this step.
6. L-Cystathionine => L-Cysteine. Reaction R01001. No gene is listed for this step.

Formaldehyde assimilation, ribulose monophosphate pathway (module M00345, partly present):
1. D-Ribulose 5-phosphate + Formaldehyde <=> D-arabino-Hex-3-ulose 6-phosphate. Reaction R05338. No gene is listed for this step.
2. D-arabino-Hex-3-ulose 6-phosphate <=> D-Fructose 6-phosphate. Reaction R05339. No gene is listed for this step.
3. D-Fructose 6-phosphate <=> D-Fructose 1,6-bisphosphate. ATP + D-Fructose 6-phosphate <=> ADP + D-Fructose 1,6-bisphosphate (R00756, EC 2.7.1.11). Catalysed by 6-phosphofructokinase 1: pfkA (SAMEA4530647_2190).
4. D-Fructose 1,6-bisphosphate <=> D-Glyceraldehyde 3-phosphate. D-Fructose 1,6-bisphosphate <=> Glycerone phosphate + D-Glyceraldehyde 3-phosphate (R01068, EC 4.1.2.13). Catalysed by fructose-bisphosphate aldolase, class II: fba (SAMEA4530647_0208).

Further reactions:
  3-Methyl-2-oxobutanoic acid <=> L-Valine. L-Valine + 2-Oxoglutarate <=> 3-Methyl-2-oxobutanoic acid + L-Glutamate (R01214, EC 2.6.1.42). Catalysed by branched-chain amino acid aminotransferase: ilvE (SAMEA4530647_1523).
  (S)-3-Methyl-2-oxopentanoic acid <=> L-Isoleucine. L-Isoleucine + 2-Oxoglutarate <=> (S)-3-Methyl-2-oxopentanoic acid + L-Glutamate (R02199, EC 2.6.1.42). Catalysed by branched-chain amino acid aminotransferase: ilvE.
  N-Succinyl-LL-2,6-diaminoheptanedioate => LL-2,6-Diaminoheptanedioate. N-Succinyl-LL-2,6-diaminoheptanedioate + H2O <=> Succinate + LL-2,6-Diaminoheptanedioate (R02734, EC 3.5.1.18). Catalysed by succinyl-diaminopimelate desuccinylase: SAMEA4530647_1708.
  L-Threonine => 2-Oxobutanoate. L-Threonine <=> 2-Oxobutanoate + Ammonia (R00996, EC 4.3.1.19). Catalysed by threonine dehydratase: tdcB (SAMEA4530647_2325).
  3-Phospho-D-glycerate <=> 3-Phosphonooxypyruvate. 3-Phospho-D-glycerate + NAD+ <=> 3-Phosphonooxypyruvate + NADH + H+ (R01513, EC 1.1.1.95). Catalysed by D-3-phosphoglycerate dehydrogenase / 2-oxoglutarate reductase: serA (SAMEA4530647_0585).
  Chorismate <=> Prephenate (R01715, EC 5.4.99.5). Catalysed by chorismate mutase: aroH (SAMEA4530647_1135); chorismate mutase: pheB (SAMEA4530647_2462).
  Phenylpyruvate => L-Phenylalanine. L-Phenylalanine + 2-Oxoglutarate <=> Phenylpyruvate + L-Glutamate (R00694, EC 2.6.1.1). Catalysed by aspartate aminotransferase: SAMEA4530647_1114, SAMEA4530647_1129.
  3-(4-Hydroxyphenyl)pyruvate => L-Tyrosine. L-Tyrosine + 2-Oxoglutarate <=> 3-(4-Hydroxyphenyl)pyruvate + L-Glutamate (R00734, EC 2.6.1.1). Catalysed by aspartate aminotransferase: SAMEA4530647_1114, SAMEA4530647_1129.
  D-Ribose 5-phosphate => 5-Phospho-alpha-D-ribose 1-diphosphate. ATP + D-Ribose 5-phosphate <=> AMP + 5-Phospho-alpha-D-ribose 1-diphosphate (R01049, EC 2.7.6.1). Catalysed by ribose-phosphate pyrophosphokinase: prs (SAMEA4530647_2384).
  L-Histidinol phosphate => L-Histidinol. L-Histidinol phosphate + H2O <=> L-Histidinol + Orthophosphate (R03013, EC 3.1.3.15). Catalysed by histidinol-phosphatase (PHP family): SAMEA4530647_0869.
  Pyruvate => Oxaloacetate. ATP + Pyruvate + HCO3- <=> ADP + Orthophosphate + Oxaloacetate (R00344, EC 6.4.1.1). Catalysed by pyruvate carboxylase: cfiB (SAMEA4530647_1906).
  L-Aspartate <=> Oxaloacetate. L-Aspartate + 2-Oxoglutarate <=> Oxaloacetate + L-Glutamate (R00355, EC 2.6.1.1). Catalysed by aspartate aminotransferase: SAMEA4530647_1114, SAMEA4530647_1129.
  L-Aspartate => L-Asparagine. ATP + L-Aspartate + Ammonia <=> AMP + Diphosphate + L-Asparagine (R00483, EC 6.3.1.1). Catalysed by aspartate--ammonia ligase: asnA (SAMEA4530647_0641).
  L-Glutamate => L-Glutamine. ATP + L-Glutamate + Ammonia <=> ADP + Orthophosphate + L-Glutamine (R00253, EC 6.3.1.2). Catalysed by glutamine synthetase: glnA (SAMEA4530647_2400).
  L-Glutamine => L-Glutamate. 2 L-Glutamate + NADP+ <=> L-Glutamine + 2-Oxoglutarate + NADPH + H+ (R00114, EC 1.4.1.13). Catalysed by glutamate synthase (NADPH) small chain: gltD_1 (SAMEA4530647_2124).
  L-Threonine <=> Glycine. L-Threonine <=> Glycine + Acetaldehyde (R00751, EC 4.1.2.48). Catalysed by threonine aldolase: ltaA (SAMEA4530647_0862).
  L-Serine => Pyruvate. L-Serine <=> Pyruvate + Ammonia (R00220, EC 4.3.1.17, 4.3.1.19). Catalysed by L-serine dehydratase: sdhB (SAMEA4530647_1743), sdhA (SAMEA4530647_1744); threonine dehydratase: tdcB.
  (S)-1-Pyrroline-5-carboxylate => L-Proline. L-Proline + NAD+ <=> (S)-1-Pyrroline-5-carboxylate + NADH + H+ (R01248, EC 1.5.1.2). Catalysed by pyrroline-5-carboxylate reductase: proC.
  O-Phospho-L-serine => L-Cysteine. O-Phospho-L-serine + Hydrogen sulfide <=> L-Cysteine + Orthophosphate (R07274, EC 2.5.1.47). Catalysed by cysteine synthase: cysK1.
  L-Leucine <=> 4-Methyl-2-oxopentanoate. L-Leucine + 2-Oxoglutarate <=> 4-Methyl-2-oxopentanoate + L-Glutamate (R01090, EC 2.6.1.42). Catalysed by branched-chain amino acid aminotransferase: ilvE.

Modules complete in this genome:
  Lysine biosynthesis, DAP dehydrogenase pathway, aspartate => lysine (M00526)
  Cysteine biosynthesis, serine => cysteine (M00021)
  Glycolysis, core module involving three-carbon compounds (M00002)
  PRPP biosynthesis, ribose-5P => PRPP (M00005)
  Pentose phosphate pathway, non-oxidative phase, fructose-6P => ribose-5P (M00007)
  Proline biosynthesis, glutamate => proline (M00015)
  Threonine biosynthesis, aspartate => homoserine => threonine (M00018)
